# Biosynthesis of nucleotide sugars - Devosia salina
KEGG pathway dsal01250
Organism: Devosia salina (Prokaryotes > Bacteria > Alphaproteobacteria > Devosia)
The steps and any description are KEGG's general ones. This genome's genes are matched to them by orthology.
Class: Pathway map

UDP-MurNAc biosynthesis, Fru-6P => UDP-MurNAc (module M00995, complete in this genome)
1) D-Fructose 6-phosphate => D-Glucosamine 6-phosphate. L-Glutamine + D-Fructose 6-phosphate <=> L-Glutamate + D-Glucosamine 6-phosphate (R00768, EC 2.6.1.16). Catalysed by glutamine---fructose-6-phosphate transaminase (isomerizing): K1X15_06035, glmS (K1X15_09120).
2) D-Glucosamine 6-phosphate => alpha-D-Glucosamine 1-phosphate. alpha-D-Glucosamine 1-phosphate <=> D-Glucosamine 6-phosphate (R02060, EC 5.4.2.10). Catalysed by phosphoglucosamine mutase: glmM (K1X15_16520).
3) alpha-D-Glucosamine 1-phosphate => N-Acetyl-alpha-D-glucosamine 1-phosphate. Acetyl-CoA + alpha-D-Glucosamine 1-phosphate <=> CoA + N-Acetyl-alpha-D-glucosamine 1-phosphate (R05332, EC 2.3.1.157). Catalysed by bifunctional UDP-N-acetylglucosamine pyrophosphorylase / glucosamine-1-phosphate N-acetyltransferase: glmU (K1X15_09125).
4) N-Acetyl-alpha-D-glucosamine 1-phosphate => UDP-N-acetyl-alpha-D-glucosamine. UTP + N-Acetyl-alpha-D-glucosamine 1-phosphate <=> Diphosphate + UDP-N-acetyl-alpha-D-glucosamine (R00416, EC 2.7.7.23). Catalysed by bifunctional UDP-N-acetylglucosamine pyrophosphorylase / glucosamine-1-phosphate N-acetyltransferase: glmU.
5) UDP-N-acetyl-alpha-D-glucosamine => UDP-N-acetyl-3-(1-carboxyvinyl)-D-glucosamine. Phosphoenolpyruvate + UDP-N-acetyl-alpha-D-glucosamine <=> UDP-N-acetyl-3-(1-carboxyvinyl)-D-glucosamine + Orthophosphate (R00660, EC 2.5.1.7). Catalysed by UDP-N-acetylglucosamine 1-carboxyvinyltransferase: murA (K1X15_02285).
6) UDP-N-acetyl-3-(1-carboxyvinyl)-D-glucosamine => UDP-N-acetylmuramate. UDP-N-acetylmuramate + NAD+ <=> UDP-N-acetyl-3-(1-carboxyvinyl)-D-glucosamine + NADH + H+ (R03191, EC 1.3.1.98). Catalysed by UDP-N-acetylmuramate dehydrogenase: murB (K1X15_08605). Alternatively: UDP-N-acetylmuramate + NADP+ <=> UDP-N-acetyl-3-(1-carboxyvinyl)-D-glucosamine + NADPH + H+ (R03192, EC 1.3.1.98). Catalysed by UDP-N-acetylmuramate dehydrogenase: murB.

UDP-GlcA/GalA biosynthesis, UDP-Glc => UDP-GlcA => UDP-GalA (module M00999, complete in this genome)
1) UDP-glucose => UDP-glucuronate. UDP-glucose + H2O + 2 NAD+ <=> UDP-glucuronate + 2 NADH + 2 H+ (R00286, EC 1.1.1.22). Catalysed by UDPglucose 6-dehydrogenase: K1X15_10545.
2) UDP-glucuronate <=> UDP-D-galacturonate (R01385, EC 5.1.3.6). Catalysed by UDP-glucuronate 4-epimerase: K1X15_10540.

UDP-Glc biosynthesis, Glc => UDP-Glc (module M00549, partly present)
1) alpha-D-Glucose => alpha-D-Glucose 6-phosphate. Reaction R01786 or R02189. No gene is listed for this step.
2) alpha-D-Glucose 6-phosphate => D-Glucose 1-phosphate. D-Glucose 1-phosphate <=> alpha-D-Glucose 6-phosphate (R00959, EC 5.4.2.2). Catalysed by phosphoglucomutase: K1X15_12550.
3) D-Glucose 1-phosphate => UDP-glucose. UTP + D-Glucose 1-phosphate <=> Diphosphate + UDP-glucose (R00289, EC 2.7.7.9). Catalysed by UTP--glucose-1-phosphate uridylyltransferase: galU (K1X15_10360), galU (K1X15_20330).

UDP-MurNAc biosynthesis, anhMurNAc => UDP-MurNAc (module M00996, partly present)
1) 1,6-Anhydro-N-acetyl-beta-muramate => N-Acetylmuramic acid 6-phosphate. ATP + 1,6-Anhydro-N-acetyl-beta-muramate + H2O <=> ADP + N-Acetylmuramic acid 6-phosphate (R12755, EC 2.7.1.170). Catalysed by anhydro-N-acetylmuramic acid kinase: K1X15_06335.
2) N-Acetylmuramic acid 6-phosphate => N-Acetylmuramate. Reaction R11785. No gene is listed for this step.
3) N-Acetylmuramate => N-Acetylmuramic acid alpha-1-phosphate. Reaction R11024. No gene is listed for this step.
4) N-Acetylmuramic acid alpha-1-phosphate => UDP-N-acetylmuramate. N-Acetylmuramic acid alpha-1-phosphate + UTP <=> UDP-N-acetylmuramate + Diphosphate (R11025, EC 2.7.7.99). Catalysed by N-acetyl-alpha-D-muramate 1-phosphate uridylyltransferase: K1X15_20680.

GDP-Man biosynthesis, Man => GDP-Man (module M01015, partly present)
1) D-Mannose => D-Mannose 6-phosphate. Reaction R01326. No gene is listed for this step.
2) D-Mannose 6-phosphate <=> D-Mannose 1-phosphate (R01818, EC 5.4.2.8). Catalysed by phosphomannomutase: K1X15_10535.
3) D-Mannose 1-phosphate => GDP-mannose. GTP + D-Mannose 1-phosphate <=> Diphosphate + GDP-mannose (R00885, EC 2.7.7.13). Catalysed by mannose-1-phosphate guanylyltransferase: K1X15_10180.

Further reactions
- UDP-N-acetyl-alpha-D-glucosamine => UDP-2-acetamido-2,6-dideoxy-beta-L-arabino-hexos-4-ulose. UDP-N-acetyl-alpha-D-glucosamine <=> UDP-2-acetamido-2,6-dideoxy-beta-L-arabino-hexos-4-ulose + H2O (R09697, EC 4.2.1.115). Catalysed by UDP-N-acetylglucosamine 4,6-dehydratase: pseB (K1X15_04200).
- CDP-4-dehydro-6-deoxy-D-glucose => CDP-4-dehydro-3,6-dideoxy-D-glucose. CDP-4-dehydro-3,6-dideoxy-D-glucose + NAD+ + H2O <=> CDP-4-dehydro-6-deoxy-D-glucose + NADH + H+ (R03391, EC 1.17.1.1). Catalysed by CDP-4-dehydro-6-deoxyglucose reductase, E3: K1X15_07475.
- CDP-4-dehydro-6-deoxy-D-glucose => CDP-4-dehydro-3,6-dideoxy-D-glucose. CDP-4-dehydro-3,6-dideoxy-D-glucose + NADP+ + H2O <=> CDP-4-dehydro-6-deoxy-D-glucose + NADPH + H+ (R03392, EC 1.17.1.1). Catalysed by CDP-4-dehydro-6-deoxyglucose reductase, E3: K1X15_07475.
- N-Acetyl-D-glucosamine => N-Acetyl-D-glucosamine 6-phosphate. ATP + N-Acetyl-D-glucosamine <=> ADP + N-Acetyl-D-glucosamine 6-phosphate (R01201, EC 2.7.1.59). Catalysed by N-acetylglucosamine kinase: K1X15_01110.
- UDP-glucose <=> UDP-alpha-D-galactose (R00291, EC 5.1.3.2). Catalysed by UDP-glucose 4-epimerase: galE (K1X15_20325).
- D-Glucose 1-phosphate => ADP-glucose. ATP + D-Glucose 1-phosphate <=> Diphosphate + ADP-glucose (R00948, EC 2.7.7.27). Catalysed by glucose-1-phosphate adenylyltransferase: glgC (K1X15_12560).
- alpha-D-Glucose 6-phosphate <=> D-Fructose 6-phosphate (R13199, EC 5.3.1.9). Catalysed by glucose-6-phosphate isomerase: pgi (K1X15_09155).
- D-Fructose => D-Fructose 6-phosphate. ATP + D-Fructose <=> ADP + D-Fructose 6-phosphate (R00760, EC 2.7.1.4). Catalysed by fructokinase: K1X15_17375.

Modules complete in this genome
- UDP-GlcNAc biosynthesis, prokaryotes, Fru-6P => UDP-GlcNAc (M00909)
- UDP-MurNAc biosynthesis, Fru-6P => UDP-MurNAc (M00995)
- UDP-GlcA/GalA biosynthesis, UDP-Glc => UDP-GlcA => UDP-GalA (M00999)
